# De Novo Triacylglycerol Biosynthesis TG(10:0/12:0/i-24:0) (SMP0101273, PW102313)

Organism: Mus musculus
Category: Metabolic
Propagated by homology from PW032633

## Description
A triglyceride (TG, triacylglycerol, TAG, or triacylglyceride) is an ester derived from glycerol and three fatty acids. Triglycerides are the main constituents of body fat in humans and other animals, as well as vegetable fat. They are also present in the blood to enable the bidirectional transference of adipose fat and blood glucose from the liver, and are a major component of human skin oils (Wikipedia). De novo biosynthesis of triglycerides is also known as the phosphatidic acid pathway, and it is mainly associated with the liver and adipose tissue. All membrane-localized enzymes are coloured dark green in the image. First, dihydroxyacetone phosphate (or glycerone phosphate) from glycolysis is used by the cytosolic enzyme glycerol-3-phosphate dehydrogenase [NAD(+)] to synthesize sn-glycerol 3-phosphate. Second, the mitochondrial outer membrane enzyme glycerol-3-phosphate acyltransferase esterifies an acyl-group to the sn-1 position of sn-glycerol 3-phosphate to form 1-acyl-sn-glycerol 3-phosphate (lysophosphatidic acid or LPA). The next three steps are localized to the endoplasmic reticulum membrane. The enzyme 1-acyl-sn-glycerol-3-phosphate acyltransferase converts LPA into phosphatidic acid (1,2-diacyl-sn-glycerol 3-phosphate) by esterifying an acyl-group to the sn-2 position of the glycerol backbone. Next, magnesium-dependent phosphatidate phosphatase catalyzes the conversion of phosphatidic acid into diacylglycerol. Last, the enzyme diacylglycerol O-acyltransferase synthesizes triacylglycerol from diacylglycerol and a fatty acyl-CoA.

## Reactions and transport
1. NADH + Dihydroxyacetone phosphate + Hydrogen Ion => NAD + Glycerol 3-phosphate; enzyme: Glycerol-3-phosphate dehydrogenase [NAD(+)], cytoplasmic (Gpd1)
2. Decanoyl-CoA + Glycerol 3-phosphate => Coenzyme A + LPA(10:0/0:0); enzyme: Glycerol-3-phosphate acyltransferase 1, mitochondrial (Gpam)
3. Transport: LPA(10:0/0:0) [Mitochondrial Outer Membrane] => LPA(10:0/0:0) [Endoplasmic Reticulum Membrane]
4. Lauroyl-CoA + LPA(10:0/0:0) => Coenzyme A + PA(10:0/12:0); enzyme: 1-acyl-sn-glycerol-3-phosphate acyltransferase beta (Agpat2)
5. PA(10:0/12:0) + Water => DG(10:0/12:0/0:0) + Phosphate; enzyme: Phosphatidate phosphatase LPIN1 (Lpin1)
6. Isotetracosanoyl-CoA + DG(10:0/12:0/0:0) => TG(10:0/12:0/i-24:0) + Coenzyme A; enzyme: Diacylglycerol O-acyltransferase 1 (Dgat1)

## Linked pathways
Glycolysis via Dihydroxyacetone phosphate

## Proteins
Diacylglycerol O-acyltransferase 1 (Dgat1, Q9Z2A7); Glycerol-3-phosphate acyltransferase 1, mitochondrial (Gpam, Q61586); Phosphatidate phosphatase LPIN1 (Lpin1, Q91ZP3); 1-acyl-sn-glycerol-3-phosphate acyltransferase beta (Agpat2, Q8K3K7); Glycerol-3-phosphate dehydrogenase [NAD(+)], cytoplasmic (Gpd1, P13707)

## Metabolites
Coenzyme A; DG(10:0/12:0/0:0); Decanoyl-CoA; Dihydroxyacetone phosphate; Glycerol 3-phosphate; Hydrogen Ion; Isotetracosanoyl-CoA; LPA(10:0/0:0); Lauroyl-CoA; NAD; NADH; PA(10:0/12:0); Phosphate; TG(10:0/12:0/i-24:0); Water

## References
PMID 8944226